Phycisphaera-mikurensis (paromita98/RECONSTRUCTION-OF-GENOME-SCALE-METABOLIC-MODEL): mannosylfructose biosynthesis
Organism: Phycisphaera mikurensis
3 reactions and 1 gene.

reaction | equation | compartment | EC | gene rule | PMID
rxn14357_c0: GDP-mannose: D-fructose-6-phosphate 2-alpha-D-mannosyltransferase | 2 H+ + D-fructose-6-phosphate + GDP-mannose <=> GDP + Mannosylfructose 6-phosphate | cytosol | 2.4.1.246 | NC_017080_1_787924_789195 | -
rxn13949_c0: beta-D-fructofuranosyl-alpha-D-mannopyranoside-6F-phosphatephosphohydrolase | H2O + Mannosylfructose 6-phosphate => 2 H+ + Phosphate + Mannosylfructose | cytosol | 3.1.3.79 | - | -
rxn15878_c0: GDP-mannose: D-fructose-6-phosphate 2-alpha-D-mannosyltransferase | 2 H+ + GDP-mannose + 6-O-phosphonato-beta-D-fructofuranose <=> GDP + Mannosylfructose 6-phosphate | cytosol | 2.4.1.246 | NC_017080_1_787924_789195 | -